Cardiolipin Biosynthesis CL(8:0/12:0/i-14:0/a-25:0) (SMP0227384)

Organism: Homo sapiens
Category: Metabolite Pathway / Metabolic

Description:
Cardiolipin (CL) is an important component of the inner mitochondrial membrane where it constitutes about 20% of the total lipid composition. It is essential for the optimal function of numerous enzymes that are involved in mitochondrial energy metabolism (Wikipedia). Cardiolipin biosynthesis occurs mainly in the mitochondria, but there also exists an alternative synthesis route for CDP-diacylglycerol that takes place in the endoplasmic reticulum. This second route may supplement this pathway. All membrane-localized enzymes are coloured dark green in the image. First, dihydroxyacetone phosphate (or glycerone phosphate) from glycolysis is used by the cytosolic enzyme glycerol-3-phosphate dehydrogenase [NAD(+)] to synthesize sn-glycerol 3-phosphate. Second, the mitochondrial outer membrane enzyme glycerol-3-phosphate acyltransferase esterifies an acyl-group to the sn-1 position of sn-glycerol 3-phosphate to form 1-acyl-sn-glycerol 3-phosphate (lysophosphatidic acid or LPA). Third, the enzyme 1-acyl-sn-glycerol-3-phosphate acyltransferase converts LPA into phosphatidic acid (PA or 1,2-diacyl-sn-glycerol 3-phosphate) by esterifying an acyl-group to the sn-2 position of the glycerol backbone. PA is then transferred to the inner mitochondrial membrane to continue cardiolipin synthesis. Fourth, magnesium-dependent phosphatidate cytidylyltransferase catalyzes the conversion of PA into CDP-diacylglycerol. Fifth, CDP-diacylglycerol--glycerol-3-phosphate 3-phosphatidyltransferase synthesizes phosphatidylglycerophosphate (PGP). Sixth, phosphatidylglycerophosphatase and protein-tyrosine phosphatase dephosphorylates PGP to form phosphatidylglycerol (PG). Last, cardiolipin synthase catalyzes the synthesis of cardiolipin by transferring a phosphatidyl group from a second CDP-diacylglycerol to PG. It requires a divalent metal cation cofactor.

Reactions among these elements:
1. Dihydroxyacetone phosphate + NADH => Glycerol 3-phosphate + NAD; enzyme: Glycerol-3-phosphate dehydrogenase [NAD(+)], cytoplasmic (GPD1)
2. Octanoyl-CoA + Glycerol 3-phosphate => Coenzyme A + LysoPA(8:0/0:0); enzyme: Glycerol-3-phosphate acyltransferase (GPAM)
3. LysoPA(8:0/0:0) + Lauroyl-CoA => Coenzyme A + PA(8:0/12:0); enzyme: 1-Acyl-sn-glycerol-3-phosphate acyltransferase epsilon

Proteins:
Glycerol-3-phosphate dehydrogenase [NAD(+)], cytoplasmic (GPD1, P21695); 1-Acyl-sn-glycerol-3-phosphate acyltransferase epsilon (AGPAT5, Q9NUQ2); Phosphatidate cytidylyltransferase 2 (CDS2, O95674); CDP-diacylglycerol--glycerol-3-phosphate 3-phosphatidyltransferase, mitochondrial (PGS1, Q32NB8); Phosphatidylglycerophosphatase and protein-tyrosine phosphatase 1 (PTPMT1, Q8WUK0); Cardiolipin synthase (CRLS1, Q9UJA2); Glycerol-3-phosphate acyltransferase

Genes in the diagram:
GPAM

Metabolites:
CDP-DG(i-14:0/a-25:0); Coenzyme A; Cytidine monophosphate; Cytidine triphosphate; Dihydroxyacetone phosphate; Glycerol 3-phosphate; Hydrogen Ion; Lauroyl-CoA; LysoPA(8:0/0:0); NAD; NADH; Octanoyl-CoA; PA(8:0/12:0); PG(16:0/16:0); Phosphate; Pyrophosphate; Water

References:
PMID 16678169, PMID 21173190, PMID 22409430, PMID 18238778, PMID 24549054, PMID 7772607, PMID 14702039, PMID 17974005